Pathway: Nucleotide excision repair - Acinetobacter baumannii ATCC 17978
KEGG pathway acb03420
Organism: Acinetobacter baumannii ATCC 17978 (Prokaryotes > Bacteria > other Gammaproteobacteria > Acinetobacter)
Derived from the reference map by orthology, which does not show that the pathway is active here.
Class: Genetic Information Processing > Replication and repair

[Genes]
- A1S_1623: transcription-repair coupling protein [K03723; EC 5.6.2.4]
- A1S_3295: excinuclease ABC subunit [K03701]
- A1S_2504: excinuclease ABC subunit [K03702]
- A1S_0310: EsvL [K03703]
- A1S_0442: putative ATP-dependent DNA helicase (PcrA) [K03657; EC 5.6.2.4]
- A1S_0612: DNA polymerase I [K02335; EC 2.7.7.7]
- A1S_0799: DNA ligase [K01972; EC 6.5.1.2]
